Naphthalene degradation in Lactiplantibacillus plantarum
Subsystem of Lactobacillus plantarum strain RI-266 (Tjmoutinho/Lactobacillus), a genome-scale metabolic model of Lactiplantibacillus plantarum. It holds 7 reactions and 6 genes.
The model file names no subsystems; reactions are grouped by the subsystem or pathway that their identifiers have in BiGG, VMH, KEGG or MetaCyc, so a group may be only a fragment of its pathway.

- H2O + NAD + 3-Methylsalicylaldehyde <-> NADH + 2 H+ + 3-Methylsalicylate in the cytosol. rxn04723 (EC 1.2.1.-), encoded by 1590_._371_._peg_._617.
- NAD + (2-Naphthyl)methanol <-> NADH + H+ + 2-Naphthaldehyde in the cytosol. (2-naphthyl)methanol:NAD+ oxidoreductase (EC 1.1.1.1), encoded by 1590_._371_._peg_._1047 or 1590_._371_._peg_._1116 or 1590_._371_._peg_._1274 or 1590_._371_._peg_._2143 or 1590_._371_._peg_._2508.
- H2O + NAD + 2-Naphthaldehyde <-> NADH + 2 H+ + 2-Naphthoic acid in the cytosol. rxn04737 (EC 1.2.1.-), encoded by 1590_._371_._peg_._617.
- H2O + NAD + Salicylaldehyde <-> NADH + 2 H+ + SALC in the cytosol. salicylaldehyde:NAD+ oxidoreductase (EC 1.2.1.-, 1.2.1.65), encoded by 1590_._371_._peg_._617.
- NAD + 1-Naphthalenemethanol <-> NADH + H+ + 1-Naphthaldehyde in the cytosol. 1-hydroxymethylnaphthalene:NAD+ oxidoreductase (EC 1.1.1.1), encoded by 1590_._371_._peg_._1047 or 1590_._371_._peg_._1116 or 1590_._371_._peg_._1274 or 1590_._371_._peg_._2143 or 1590_._371_._peg_._2508.
- H2O + NAD + 1-Naphthaldehyde <-> NADH + 2 H+ + 1-Naphthoic acid in the cytosol. rxn04727 (EC 1.2.1.-), encoded by 1590_._371_._peg_._617.
- H2O + NAD + 4-Hydroxymethylsalicylaldehyde <-> NADH + 2 H+ + 4-Hydroxymethylsalicylate in the cytosol. rxn04744 (EC 1.2.1.-), encoded by 1590_._371_._peg_._617.